One subsystem of Serinicoccus-marinus (paromita98/RECONSTRUCTION-OF-GENOME-SCALE-METABOLIC-MODEL), a genome-scale metabolic model of Serinicoccus marinus: 6 reactions and 1 gene.

reaction | equation | compartment | EC | gene rule | PMID
Dodecanoyl-[acyl-carrier-protein] hydrolase | H2O + Dodecanoyl-ACP -> H+ + ACP + ddca | cytosol | 3.1.2.21 | NZ_CP043808_1_206211_204019 | -
fatty-acyl-ACP hydrolase | H2O + Decanoyl-ACP -> H+ + ACP + Decanoate | cytosol | 3.1.2.14 | - | -
fatty-acyl-ACP hydrolase | H2O + Myristoyl-ACP -> H+ + ACP + Myristic acid | cytosol | 3.1.2.14 | - | -
fatty-acyl-ACP hydrolase | H2O + Octanoyl-ACP -> H+ + ACP + octanoate | cytosol | 3.1.2.14 | - | -
fatty-acyl-ACP hydrolase | H2O + Octadecanoyl-ACP -> H+ + ACP + ocdca | cytosol | 3.1.2.14 | - | -
RXN-9548 | H2O + Stearoyl-[acyl-carrier protein] -> H+ + ACP + ocdca | cytosol | 3.1.2.14 | - | -

Subsystem: palmitoleate biosynthesis II (plants and bacteria)